One subsystem of output_orthofinder_from_CFT073 (PaulineGHG/aucomana), a genome-scale metabolic model of an organism or community that the file does not name: 7 reactions and 7 genes.

1. 1-deoxy-D-xylulose 5-phosphate synthase
   H+ + pyruvate + D-glyceraldehyde 3-phosphate → 1-deoxy-D-xylulose 5-phosphate + CO2  (cytosol)
   Genes: EC042_0458

2. Pyridoxal phosphate biosynthetic protein pdxJ
   1-deoxy-D-xylulose 5-phosphate + 3-amino-1-hydroxyacetone 1-phosphate → H+ + pyridoxine 5'-phosphate + phosphate + 2 H2O  (cytosol)
   Genes: EC042_2768

3. Pyridoxamine 5'-phosphate oxidase
   dioxygen + pyridoxine 5'-phosphate → hydrogen peroxide + pyridoxal 5'-phosphate  (cytosol)
   Genes: EC042_1807

4. D-erythrose 4-phosphate dehydrogenase
   D-erythrose 4-phosphate + NAD+ + H2O → 4-phospho-D-erythronate + NADH + 2 H+  (cytosol)
   Genes: EC042_3136

5. Erythronate-4-phosphate dehydrogenase
   NAD+ + 4-phospho-D-erythronate → H+ + (3R)-3-hydroxy-2-oxo-4 phosphooxybutanoate + NADH  (cytosol)
   Genes: EC042_2561

6. Phosphoserine aminotransferase
   4-phosphooxy-L-threonine + 2-oxoglutarate ⇌ (3R)-3-hydroxy-2-oxo-4 phosphooxybutanoate + L-glutamate  (cytosol)
   Genes: EC042_0997

7. 4-hydroxythreonine-4-phosphate dehydrogenase
   4-phosphooxy-L-threonine + NAD+ → 3-amino-1-hydroxyacetone 1-phosphate + CO2 + NADH  (cytosol)
   Genes: EC042_0056

Subsystem: pyridoxal 5'-phosphate biosynthesis I